One subsystem of Lactobacillus rhamnosus strain IBL027 (Tjmoutinho/Lactobacillus), a genome-scale metabolic model of Lacticaseibacillus rhamnosus: 18 reactions and 26 genes.
The model file names no subsystems; reactions are grouped by the subsystem or pathway that their identifiers have in BiGG, VMH, KEGG or MetaCyc, so a group may be only a fragment of its pathway.

1. beta-D-Glucose:NAD+ 1-oxoreductase, EC 1.1.1.118, 1.1.1.47
   NAD + beta-D-Glucose <=> NADH + H+ + Gluconolactone  (cytosol)
   Genes: 47715_._314_._peg_._1135 or 47715_._314_._peg_._1135

2. beta-D-Glucose:NADP+ 1-oxoreductase, EC 1.1.1.119, 1.1.1.47
   NADP + beta-D-Glucose <=> NADPH + H+ + Gluconolactone  (cytosol)
   Genes: 47715_._314_._peg_._1135 or 47715_._314_._peg_._1135

3. ATP:D-ribose 5-phosphotransferase, EC 2.7.1.15
   ATP + D-Ribose <=> ADP + H+ + ribose-5-phosphate  (cytosol)
   Genes: 47715_._314_._peg_._3055

4. ATP:D-ribose-5-phosphate diphosphotransferase, EC 2.7.6.1
   ATP + ribose-5-phosphate <=> AMP + H+ + PRPP  (cytosol)
   Genes: 47715_._314_._peg_._2550 or 47715_._314_._peg_._2580

5. D-Ribose 1,5-phosphomutase, EC 5.4.2.2, 5.4.2.7
   Ribose 1-phosphate <=> ribose-5-phosphate  (cytosol)
   Genes: (47715_._314_._peg_._2155 or 47715_._314_._peg_._2990) or 47715_._314_._peg_._2787

6. ATP:2-dehydro-3-deoxy-D-gluconate 6-phosphotransferase, EC 2.7.1.178, 2.7.1.45
   ATP + 2-keto-3-deoxygluconate <=> ADP + H+ + 2-Keto-3-deoxy-6-phosphogluconate  (cytosol)
   Genes: 47715_._314_._peg_._1654 or 47715_._314_._peg_._3046

7. 2-dehydro-3-deoxy-D-gluconate-6-phosphate D-glyceraldehyde-3-phosphate-lyase, EC 4.1.2.-, 4.1.2.14
   2-Keto-3-deoxy-6-phosphogluconate <=> Pyruvate + Glyceraldehyde3-phosphate  (cytosol)
   Genes: (47715_._314_._peg_._1600 or 47715_._314_._peg_._2229) and (47715_._314_._peg_._1600 or 47715_._314_._peg_._2229 or 47715_._314_._peg_._2230 or 47715_._314_._peg_._2963)

8. sedoheptulose-7-phosphate:D-glyceraldehyde-3-phosphate glyceronetransferase, EC 2.2.1.2
   Glyceraldehyde3-phosphate + Sedoheptulose7-phosphate <=> D-fructose-6-phosphate + D-Erythrose4-phosphate  (cytosol)
   Genes: 47715_._314_._peg_._2256

9. 2-deoxy-D-ribose-5-phosphate acetaldehyde-lyase (D-glyceraldehyde-3-phosphate-forming), EC 4.1.2.4
   deoxyribose-5-phosphate <=> Acetaldehyde + Glyceraldehyde3-phosphate  (cytosol)
   Genes: 47715_._314_._peg_._2914 or 47715_._314_._peg_._2989

10. ATP:(R)-glycerate 2-phosphotransferase, EC 2.7.1.-, 2.7.1.165, 2.7.1.31
   ATP + Glycerate <=> ADP + H+ + 2-Phospho-D-glycerate  (cytosol)
   Genes: 47715_._314_._peg_._2727

11. 2-Deoxy-D-ribose 1-phosphate 1,5-phosphomutase, EC 5.4.2.7
   deoxyribose-1-phosphate <=> deoxyribose-5-phosphate  (cytosol)
   Genes: 47715_._314_._peg_._2155 or 47715_._314_._peg_._2990

12. Deoxyribokinase, EC 2.7.1.15
   ADP + H+ + deoxyribose-5-phosphate <=> ATP + Thyminose  (cytosol)
   Genes: 47715_._314_._peg_._3055

13. ATP:D-Gluconate 6-phosphotransferase, EC 2.7.1.12
   ATP + GLCN <=> ADP + H+ + 6-Phospho-D-gluconate  (cytosol)
   Genes: 47715_._314_._peg_._1478 or 47715_._314_._peg_._1478

14. 6-Phospho-D-gluconate:NADP+ 2-oxidoreductase (decarboxylating), EC 1.1.1.351, 1.1.1.44
   NADP + 6-Phospho-D-gluconate => NADPH + CO2 + D-Ribulose5-phosphate  (cytosol)
   Genes: 47715_._314_._peg_._1291 or 47715_._314_._peg_._1479

15. D-Ribulose-5-phosphate 3-epimerase, EC 5.1.3.1
   D-Ribulose5-phosphate <=> D-Xylulose5-phosphate  (cytosol)
   Genes: 47715_._314_._peg_._1231 or (47715_._314_._peg_._2195 or 47715_._314_._peg_._970)

16. D-Xylulose 5-phosphate D-glyceraldehyde-3-phosphate-lyase (adding phosphate; acetyl-phosphate-forming), EC 4.1.2.22, 4.1.2.9
   Phosphate + D-Xylulose5-phosphate => H2O + Glyceraldehyde3-phosphate + Acetylphosphate  (cytosol)
   Genes: 47715_._314_._peg_._1550

17. beta-D-Glucose-6-phosphate:NADP+ 1-oxoreductase, EC 1.1.1.49
   NADP + beta-D-Glucose 6-phosphate <=> NADPH + H+ + 6-phospho-D-glucono-1-5-lactone  (cytosol)
   Genes: 47715_._314_._peg_._900

18. 6-Phospho-D-glucono-1,5-lactone lactonohydrolase, EC 3.1.1.31
   H2O + 6-phospho-D-glucono-1-5-lactone => H+ + 6-Phospho-D-gluconate  (cytosol)
   Genes: 47715_._314_._peg_._2871

Genes: 47715_._314_._peg_._1135, 47715_._314_._peg_._1600, 47715_._314_._peg_._2229, 47715_._314_._peg_._2230, 47715_._314_._peg_._2963, 47715_._314_._peg_._3055, 47715_._314_._peg_._1654, 47715_._314_._peg_._3046, 47715_._314_._peg_._1231, 47715_._314_._peg_._2195, 47715_._314_._peg_._970, 47715_._314_._peg_._2727, 47715_._314_._peg_._2871, 47715_._314_._peg_._2256, 47715_._314_._peg_._2155, 47715_._314_._peg_._2990, 47715_._314_._peg_._2914, 47715_._314_._peg_._2989, 47715_._314_._peg_._2550, 47715_._314_._peg_._2580, 47715_._314_._peg_._1291, 47715_._314_._peg_._1479, 47715_._314_._peg_._1550, 47715_._314_._peg_._1478, 47715_._314_._peg_._900, 47715_._314_._peg_._2787

Subsystem: Pentose phosphate pathway